# Cardiolipin Biosynthesis CL(13:0/16:0/24:0/24:0) (SMP0195101)

Organism: Homo sapiens
Category: Metabolite Pathway / Metabolic

## Description
Cardiolipin (CL) is an important component of the inner mitochondrial membrane where it constitutes about 20% of the total lipid composition. It is essential for the optimal function of numerous enzymes that are involved in mitochondrial energy metabolism (Wikipedia). Cardiolipin biosynthesis occurs mainly in the mitochondria, but there also exists an alternative synthesis route for CDP-diacylglycerol that takes place in the endoplasmic reticulum. This second route may supplement this pathway. All membrane-localized enzymes are coloured dark green in the image. First, dihydroxyacetone phosphate (or glycerone phosphate) from glycolysis is used by the cytosolic enzyme glycerol-3-phosphate dehydrogenase [NAD(+)] to synthesize sn-glycerol 3-phosphate. Second, the mitochondrial outer membrane enzyme glycerol-3-phosphate acyltransferase esterifies an acyl-group to the sn-1 position of sn-glycerol 3-phosphate to form 1-acyl-sn-glycerol 3-phosphate (lysophosphatidic acid or LPA). Third, the enzyme 1-acyl-sn-glycerol-3-phosphate acyltransferase converts LPA into phosphatidic acid (PA or 1,2-diacyl-sn-glycerol 3-phosphate) by esterifying an acyl-group to the sn-2 position of the glycerol backbone. PA is then transferred to the inner mitochondrial membrane to continue cardiolipin synthesis. Fourth, magnesium-dependent phosphatidate cytidylyltransferase catalyzes the conversion of PA into CDP-diacylglycerol. Fifth, CDP-diacylglycerol--glycerol-3-phosphate 3-phosphatidyltransferase synthesizes phosphatidylglycerophosphate (PGP). Sixth, phosphatidylglycerophosphatase and protein-tyrosine phosphatase dephosphorylates PGP to form phosphatidylglycerol (PG). Last, cardiolipin synthase catalyzes the synthesis of cardiolipin by transferring a phosphatidyl group from a second CDP-diacylglycerol to PG. It requires a divalent metal cation cofactor.

## Reactions among these elements
1. Dihydroxyacetone phosphate + NADH => Glycerol 3-phosphate + NAD; catalysed by Glycerol-3-phosphate dehydrogenase [NAD(+)], cytoplasmic (GPD1)

## Proteins
Glycerol-3-phosphate dehydrogenase [NAD(+)], cytoplasmic (GPD1, P21695); 1-Acyl-sn-glycerol-3-phosphate acyltransferase epsilon (AGPAT5, Q9NUQ2); Phosphatidate cytidylyltransferase 2 (CDS2, O95674); CDP-diacylglycerol--glycerol-3-phosphate 3-phosphatidyltransferase, mitochondrial (PGS1, Q32NB8); Phosphatidylglycerophosphatase and protein-tyrosine phosphatase 1 (PTPMT1, Q8WUK0); Cardiolipin synthase (CRLS1, Q9UJA2); Glycerol-3-phosphate acyltransferase

## Genes in the diagram
GPAM

## Metabolites
CDP-DG(24:0/24:0); Coenzyme A; Cytidine monophosphate; Cytidine triphosphate; Dihydroxyacetone phosphate; Glycerol 3-phosphate; Hydrogen Ion; NAD; NADH; PG(16:0/16:0); Phosphate; Pyrophosphate; Tridecanoyl-CoA; Water

## References
PMID 16678169, PMID 21173190, PMID 22409430, PMID 18238778, PMID 16460752, PMID 24549054, PMID 7772607, PMID 14702039, PMID 17974005